One subsystem of Path2Models BMID000000141647, a genome-scale metabolic model of Wolbachia pipientis subsp. Culex pipiens (strain wPip): 3 reactions and 1 gene.
The model assigns no subsystems; reactions are grouped by the KEGG pathway of their KEGG reaction, so a group may be only a fragment of its pathway. Arrows are two-way because the pipeline did not curate directions.

reaction | equation | compartment | EC | gene rule | PMID
R05657 | 1-phenanthrol + CH3-R ⇌ L-argininium(1+) + 1-methoxyphenanthrene | intracellular | 2.1.1.- | WPa_0942 | -
R09180 | CH3-R + 1-Hydroxy-6-methoxypyrene ⇌ 1,6-Dimethoxypyrene + L-argininium(1+) | intracellular | 2.1.1.- | WPa_0942 | -
R09177 | H(+) + S-adenosyl-L-homocysteine + 1-Methoxypyrene ⇌ S-adenosyl-L-methionine + 1-Hydroxypyrene | intracellular | 2.1.1.- | WPa_0942 | -

Subsystem: Polycyclic aromatic hydrocarbon degradation